One subsystem of Path2Models BMID000000141378, a genome-scale metabolic model of Finegoldia magna (strain ATCC 29328): 4 reactions and 6 genes.
The model assigns no subsystems; reactions are grouped by the KEGG pathway of their KEGG reaction, so a group may be only a fragment of its pathway. Arrows are two-way because the pipeline did not curate directions.

1. D-Ribulose-5-phosphate 3-epimerase, EC 5.1.3.1
   D-xylulose 5-phosphate(2-) ⇌ D-ribulose 5-phosphate(2-)  (intracellular)
   Genes: FMG_0669 or MetaCyc_GJ6M_717_MONOMER

2. UTP:alpha-D-glucose-1-phosphate uridylyltransferase, EC 2.7.7.9
   H(+) + diphosphate(3-) + UDP-D-glucose(2-) ⇌ H(+) + UTP (3-) + alpha-D-glucose 1-phosphate(2-)  (intracellular)
   Genes: FMG_1511 or MetaCyc_GJ6M_1571_MONOMER

3. 2,5-dioxopentanoate:NADP+ 5-oxidoreductase, EC 1.2.1.-, 1.2.1.26, 1.2.1.3
   H2O + NADP(+) + 2,5-dioxopentanoate ⇌ 2 H(+) + 2-oxoglutarate + NADPH  (intracellular)
   Genes: FMG_1327

4. UDP-glucose:NAD+ 6-oxidoreductase, EC 1.1.1.22
   H2O + UDP-D-glucose(2-) + 2 NAD(+) ⇌ 3 H(+) + 2 NADH(2-) + UDP-alpha-D-glucuronate(3-)  (intracellular)
   Genes: MetaCyc_GJ6M_626_MONOMER

Subsystem: Pentose and glucuronate interconversions